AGORA2 Escherichia coli KTE21, a genome-scale metabolic model of Escherichia coli KTE21: subsystems with one or two reactions

Chlorocyclohexane and chlorobenzene degradation
- 2-Chloro-cis,cis-muconate + H+ <=> Hydrochloric Acid + trans-4-Carboxymethylenebut-2-en-4-olide in the cytosol. 2-chloro-2,5-dihydro-5-oxofuran-2-acetate lyase (decyclizing), encoded by WP_001521435.1.
- 2-Chloro-2,5-dihydro-5-oxofuran-2-acetate <=> 3-Chloro-cis,cis-muconate + H+ in the cytosol. (2R)-2-chloro-2,5-dihydro-5-oxofuran-2-acetate lyase (ring-opening), encoded by WP_001521435.1.

Toluene degradation
- (Hydroxymethylphenyl)succinyl-CoA + NAD+ <=> Benzoylsuccinyl-CoA + H+ + NADH in the cytosol. (3S)-3-Hydroxyacyl-CoA:NAD+ oxidoreductase, encoded by WE9_RS19555 or WE9_RS11490.
- 4-Methylmuconolactone <=> 3-Methylmuconolactone in the cytosol. 4-Carboxymethyl-4-methylbut-2-en-1,4-olide methylmutase, encoded by WP_001295318.1.

Carbon fixation pathways in prokaryotes
- 3-hydroxypropanoyl-CoA(4-) <=> H2O + acryloyl-CoA(4-) in the cytosol. 3-Hydroxypropionyl-CoA hydro-lyase, encoded by (WE9_RS19555 or WE9_RS11490) or (WE9_RS22410 or WP_001069467.1).

Glycine, serine and threonine metabolism
- 2-Aminobut-2-enoate + H2O <=> 2-Oxobutanoate + Ammonium in the cytosol. 2-Aminobut-2-enoate aminohydrolase (spontaneous), encoded by WE9_RS21805.

Atrazine degradation
- Biuret + H2O <=> Allophanate + Ammonium in the cytosol. biuret amidohydrolase, encoded by WP_000114984.1 or WE9_RS14565.
- Biuret + H2O + H+ <=> CO2 + Ammonium + Urea in the cytosol. Biuret amidohydrolase, encoded by WE9_RS14565 or WP_000114984.1.

Transport, extracellular
- Benzamide [extracellular space] <=> Benzamide [periplasm]. Benzamide diffusion extracellular to periplasm, no gene assigned.

C5-branched dibasic acid metabolism
- (3S)-Citryl-CoA <=> Acetyl-CoA + H+ + Oxaloacetate in the cytosol. (3S)-citryl-CoA oxaloacetate-lyase (acetyl-CoA-forming), encoded by WP_000478678.1 or WE9_RS03645.

Oxidative phosphorylation
- 2 Ferrocytochrome C + Hydrogen peroxide + 2 H+ => 2 Ferricytochrome c + 2 H2O in the cytosol. Cytochrome c peroxidase (EC 1.11.1.5), encoded by WP_000784812.1.
- H2O + Diphosphate => H+ + 2 phosphate in the cytosol. Inorganic Diphosphatase (EC 3.6.1.1), encoded by WP_000055075.1 or WE9_RS06975.

Steroid metabolism
- 25(S)-trihydroxycoprostanoyl-CoA + NAD+ <=> 3a,7a-Dihydroxy-5b-24-oxocholestanoyl-CoA + H+ + NADH in the cytosol. 3alpha,7alpha,24-trihydroxy-5beta-cholestanoyl-CoA oxidoreductase (NAD), encoded by WE9_RS19555 or WE9_RS11490.
- 11-deoxycorticosterone <=> 20-Hydroxy-3-oxopregn-4-en-21-al in the cytosol. 11-Deoxycorticosterone ketol-isomerase, encoded by WE9_RS17540 or WP_001521179.1.

Biosynthesis of siderophore group nonribosomal peptides
- H2O + Isochorismate => 2,3-Dihydro-2,3-dihydroxybenzoate + Pyruvate in the cytosol. isochorismatase (EC 3.3.2.1), encoded by WE9_RS06270.
- 2,3-Dihydro-2,3-dihydroxybenzoate + NAD+ <=> 2,3-Dihydroxybenzoate + H+ + NADH in the cytosol. 2,3-dihydro-2,3-dihydroxybenzoate dehydrogenase (EC 1.3.1.28), encoded by WE9_RS06265.

Nicotine degradation
- 2,3-Dimethylmalate <=> Propionate + Pyruvate in the cytosol. 2,3-Dimethylmalate pyruvate-lyase, encoded by WP_000639989.1.

Diterpenoid biosynthesis
- 2-Oxoglutarate + Gibberellin A9 + O2 <=> CO2 + Gibberellin A4 + Succinate in the cytosol. (Gibberellin-9),2-oxoglutarate:oxygen oxidoreductase (3beta-hydroxylating), encoded by WP_001521978.1.
- 2-Oxoglutarate + Gibberellin 20 + O2 => CO2 + Gibberellin 1 + Succinate in the cytosol. (Gibberellin-20),2-oxoglutarate:oxygen oxidoreductase (3beta-hydroxylating), encoded by WP_001521978.1.

Heparan sulfate degradation
- H2O + Lactulose => D-Fructose + D-Galactose in the cytosol. B-galactosidase (Lactulose), encoded by 1169340.3.598_12.peg.

tRNA Charging
- L-Glutamyl-tRNA(Glu) + H+ + NADPH => L-Glutamate 1-semialdehyde + NADP+ + tRNA (Glu) in the cytosol. glutamyl-tRNA reductase (EC 1.2.1.70), encoded by WP_001299679.1 or WE9_RS03155.
- ATP + L-glutamate + tRNA (Glu) => AMP + L-Glutamyl-tRNA(Glu) + Diphosphate in the cytosol. Glutamyl-tRNA synthetase (EC 6.1.1.17), encoded by WE9_RS19330.

Glycosphingolipid metabolism
- gibberellin A1(1-) + H2O => GA2 + D-Galactose in the cytosol. Beta-Galactosidase (EC 3.2.1.23), encoded by WE9_RS09930 or WP_001521962.1.

Arachidonic acid metabolism
- 5(S)-HPETE(1-) + 2 Reduced glutathione => 5(S)-HETE + Oxidized glutathione + H2O in the cytosol. Glutathione Peroxidase (EC 1.11.1.9), encoded by WE9_RS23090 or WP_001154187.1.

Bile acid synthesis
- 3a,7a-Dihydroxy-5b-24-oxocholestanoyl-CoA + CoA => chenodeoxycholoyl coenzyme a + Propanoyl-CoA in the cytosol. Propanoyl Coenzyme A C-Acyltransferase cytosolic, encoded by WP_001521961.1 or WE9_RS09940.
- NAD+ + 5beta-cholestane-3alpha,7alpha,26-triol <=> H+ + NADH + 3alpha,7alpha-dihydroxy-5beta-cholestan-26-al in the cytosol. Alcohol Dehydrogenase Bile Acid Biosynthesis, encoded by WE9_RS06790 or WE9_RS03005 or WE9_RS10015 or WE9_RS00675 or WE9_RS13045 or WP_001058802.1.

Histone phosphorylation
- Protein serine <=> [Protein]-D-serine in the cytosol. [Protein]-L-serine epimerase, encoded by WP_001445912.1 or WE9_RS10820.
- ATP + Protein histidine => ADP + H+ + Protein N-pros-phosphohistidine in the cytosol. ATP:protein-L-histidine N(pi)-phosphotransferase, encoded by WE9_RS19775 or WE9_RS15400 or WP_000095707.1.

Limonene and pinene degradation
- cis-2-Methyl-5-isopropylhexa-2,5-dienal + H2O + NAD+ <=> cis-2-Methyl-5-isopropylhexa-2,5-dienoic acid + 2 H+ + NADH in the cytosol. cis-2-Methyl-5-isopropylhexa-2,5-dienal dehydrogenase, encoded by WP_000799956.1 or WE9_RS13910 or WP_001289165.1.
- H2O + NAD+ + trans-2-Methyl-5-isopropylhexa-2,5-dienal <=> 2 H+ + NADH + trans-2-Methyl-5-isopropylhexa-2,5-dienoic acid in the cytosol. trans-2-Methyl-5-isopropylhexa-2,5-dienal dehydrogenase, encoded by WE9_RS13910 or WP_000799956.1 or WP_001289165.1.

Naphthalene degradation
- 2-Methylnaphthalene + Fumarate => Naphthyl-2-methyl-succinic acid in the cytosol. Spore photoproduct lyase (EC 4.1.99.-), encoded by WP_001076997.1.
- Naphthyl-2-methyl-succinic acid + Succinyl-CoA <=> Naphthyl-2-methyl-succinyl-CoA + Succinate in the cytosol. Acetyl-CoA:acetoacetyl-CoA transferase, alpha subunit (EC 2.8.3.8) (EC 2.8.3.-), encoded by (WE9_RS23170 or WE9_RS20135) and (WE9_RS20130 or WE9_RS23170).

D-Arginine and D-ornithine metabolism
- Ornithine <=> D-ornithinium(1+) in the cytosol. Ornithine racemase, encoded by WE9_RS11490 or WE9_RS19555.

Cyanoamino acid metabolism
- (Z)-Phenylacetaldehyde oxime <=> Benzyl cyanide + H2O in the cytosol. (Z)-phenylacetaldehyde-oxime hydro-lyase, encoded by WE9_RS08070 or WP_000197840.1 or WE9_RS03285.

CoA catabolism
- H2O + pantetheine => cysteaminium + (R)-Pantothenate in the cytosol. (R)-Pantetheine Amidohydrolase (EC 3.5.1.92), encoded by WP_001520639.1 or WE9_RS22930.
- N-[(R)-pantothenoyl]-L-cysteinate + ATP <=> N-((R)-4-Phosphopantothenoyl)-L-cysteine + ADP + H+ in the cytosol. ATP:Pantothenate 4-Phosphotransferase (EC 2.7.1.33), encoded by WE9_RS08750.

Lipoate metabolism
- ATP + Lipoate <=> lipoyl-AMP(1-) + Diphosphate in the cytosol. RE1944 (EC 2.3.1.65), encoded by WE9_RS25080 or WE9_RS25085.

Isoquinoline alkaloid biosynthesis
- 1,2-Dehydroreticulinium + NADPH <=> NADP+ + (R)-Reticuline in the cytosol. (R)-reticuline:NADP+ oxidoreductase, encoded by WE9_RS13500.
- S-Adenosyl-L-methionine + Phospholipid olefinic fatty acid <=> S-Adenosyl-L-homocysteine + H+ + Phospholipid methylene fatty acid in the cytosol. S-Adenosyl-L-methionine:unsaturated-phospholipid methyltransferase, encoded by WE9_RS11545.

Carbon fixation in photosynthetic organisms
- H2O + Sedoheptulose 1,7-bisphosphate => phosphate + Sedoheptulose 7-phosphate in the cytosol. Sedoheptulose 1,7-bisphosphate 1-phosphohydrolase, encoded by WE9_RS21115.

Selenoamino acid metabolism
- ATP + H2O + Selenide => AMP + phosphate + Selenophosphate in the cytosol. Selenophosphate Synthase (EC 2.7.9.3), encoded by WE9_RS22835 or WP_000371928.1.